halo_metacyc_kegg (Halo-GEM): thiazole biosynthesis I (facultative anaerobic bacteria)
Organism: an organism that the file does not name
6 reactions and 4 genes.

1. 1-deoxy-D-xylulose-5-phosphate synthase;1-deoxyxylulose-5-phosphate synthase;1-deoxy-D-xylulose 5-phosphate synthase, EC 2.2.1.7
   D-glyceraldehyde 3-phosphate + H+ + pyruvate → CO2 + 1-deoxy-D-xylulose 5-phosphate  (system)
   Genes: TD01GL003632

2. 1-deoxy-D-xylulose 5-phosphate:thiol sulfurtransferase;thiazole synthase, EC 2.8.1.10
   2-iminoacetate + 1-deoxy-D-xylulose 5-phosphate + C-terminal Gly-NH-CH(2)-C(O)SH residue → 2-[(2R,5Z)-2-carboxy-4-methylthiazol-5(2H)-ylidene]ethyl phosphate + C-terminal Gly-Gly residue + 2 H2O  (system)
   Genes: TD01GL003670
   Evidence: PMID 14567704

3. [sulfur-carrier protein ThiS] adenylyltransferase;ThiS adenylyltransferase, EC 2.7.7.73
   ATP + H+ + C-terminal Gly-Gly residue → Adenylated-ThiS-Proteins + diphosphate  (system)
   Genes: TD01GL001192

4. adenylate:persulfide transferase;carboxy-adenylated-[ThiS sulfur-carrier-protein] sulfurtransferase
   Adenylated-ThiS-Proteins + 2 Reduced-ferredoxins + C15812 → AMP + 2 Oxidized-ferredoxins + Sulfur-Carrier-Proteins-ThiI + C-terminal Gly-NH-CH(2)-C(O)SH residue  (system)
   Genes: TD01GL001192

5. cysteine :[Thil sulfur-protein cysteine] sulfurtransferase
   C15812 + Sulfur-Carrier-Proteins-ThiI → -Cys- + C15812  (system)
   Genes: TD01GL000663
   Evidence: PMID 12714048

6. cysteine desulfurase;L-cysteine:[protein cysteine] sulfurtransferase
   L-cysteine + -Cys- → L-alanine + C15812  (system)
   Genes: TD01GL000663

Genes: TD01GL000663, TD01GL003670, TD01GL001192, TD01GL003632